model_spneumoniaeR6 (BioSystemsUM/BioISO): One carbon pool by folate
Organism: an organism or community that the file does not name
13 reactions and 8 genes.

reaction | equation | compartment | EC | gene rule | PMID
R00945_C3_cytop: 5,10-Methylenetetrahydrofolate+Glycine+H2O=>Tetrahydrofolate+L-Serine | H2O + 5,10-Methylenetetrahydrofolate + Glycine => Tetrahydrofolate + L-Serine | cytoplasmic | 2.1.2.1 | glyA [spr0928] | -
R00943_C3_cytop: Tetrahydrofolate+Formate+ATP=>ADP+Orthophosphate+10-Formyltetrahydrofolate | Formate + Tetrahydrofolate + ATP => Orthophosphate + ADP + 10-Formyltetrahydrofolate | cytoplasmic | 6.3.4.3 | fhs [spr1109] | -
R04560_C3_cytop: 10-Formyltetrahydrofolate+1-(5'-Phosphoribosyl)-5-amino-4-imidazolecarboxamide=>Tetrahydrofolate+1-(5'-Phosphoribosyl)-5-formamido-4-imidazolecarboxamide | 10-Formyltetrahydrofolate + 1-(5'-Phosphoribosyl)-5-amino-4-imidazolecarboxamide => Tetrahydrofolate + 1-(5'-Phosphoribosyl)-5-formamido-4-imidazolecarboxamide | cytoplasmic | 2.1.2.3 | purH [spr0051] | -
R04325_C3_cytop: 10-Formyltetrahydrofolate+5'-Phosphoribosylglycinamide=>Tetrahydrofolate+5'-Phosphoribosyl-N-formylglycinamide | 5'-Phosphoribosylglycinamide + 10-Formyltetrahydrofolate => Tetrahydrofolate + 5'-Phosphoribosyl-N-formylglycinamide | cytoplasmic | 2.1.2.2 | purN [spr0049] | -
R01655_C3_cytop: 5,10-Methenyltetrahydrofolate+H2O<=>10-Formyltetrahydrofolate+H+ | H2O + 5,10-Methenyltetrahydrofolate <=> H+ + 10-Formyltetrahydrofolate | cytoplasmic | 3.5.4.9 | folD [spr0729] | -
R02101_C3_cytop: dUMP+5,10-Methylenetetrahydrofolate=>Dihydrofolate+dTMP | 5,10-Methylenetetrahydrofolate + dUMP => dTMP + Dihydrofolate | cytoplasmic | 2.1.1.45 | thyA [spr0585] | -
R00939_C3_cytop: Dihydrofolate+NADPH+H+=>Tetrahydrofolate+NADP+ | H+ + Dihydrofolate + NADPH => Tetrahydrofolate + NADP+ | cytoplasmic | 1.5.1.3 | dfr [spr1429] | -
R00936_C3_cytop: Dihydrofolate+NADH+H+=>Tetrahydrofolate+NAD+ | NADH + H+ + Dihydrofolate => Tetrahydrofolate + NAD+ | cytoplasmic | 1.5.1.3 | dfr [spr1429] | -
R01220_C3_cytop: 5,10-Methylenetetrahydrofolate+NADP+<=>5,10-Methenyltetrahydrofolate+NADPH | NADP+ + 5,10-Methylenetetrahydrofolate <=> 5,10-Methenyltetrahydrofolate + NADPH | cytoplasmic | 1.5.1.5 | fhs [spr1109] or folD [spr0729] | -
R00937_C3_cytop: Folate+2NADH+2H+=>Tetrahydrofolate+2NAD+ | 2 NADH + Folate + 2 H+ => Tetrahydrofolate + 2 NAD+ | cytoplasmic | 1.5.1.3 | dfr [spr1429] | -
R01224_C3_cytop: 5,10-Methylenetetrahydrofolate+NADPH+H+=>5-Methyltetrahydrofolate+NADP+ | H+ + 5,10-Methylenetetrahydrofolate + NADPH => NADP+ + 5-Methyltetrahydrofolate | cytoplasmic | 1.5.1.20 | metF [spr0515] | -
R00946_C3_cytop: 5-Methyltetrahydrofolate+L-Homocysteine=>Tetrahydrofolate+L-Methionine | L-Homocysteine + 5-Methyltetrahydrofolate => Tetrahydrofolate + L-Methionine | cytoplasmic | 2.1.1.13 | - | -
R07168_C3_cytop: 5,10-Methylenetetrahydrofolate+NADH+H+=>5-Methyltetrahydrofolate+NAD+ | NADH + H+ + 5,10-Methylenetetrahydrofolate => 5-Methyltetrahydrofolate + NAD+ | cytoplasmic | 1.5.1.20 | metF [spr0515] | -

Genes: fhs, purH, glyA, purN, thyA, folD, dfr, metF